AGORA2 Escherichia coli P0298942 15: Propanoate metabolism
Organism: Escherichia coli P0298942 15
11 reactions and 13 genes.

- Acetoacetate + ATP + Coenzyme A -> Acetoacetyl-CoA + AMP + Diphosphate in the cytosol. Acetoacetyl Coenzyme A:Acetate Coa-Transferase (EC 6.2.1.16), encoded by unknown gene and ECP029894215_RS11855. Rhea 16120; KEGG R01357; MetaNetX MNXR95136.
- Succinyl-CoA <-> (R)-methylmalonyl-CoA(5-) in the cytosol. Methylmalonyl-CoA mutase (EC 5.4.99.2), encoded by ECP029894215_RS17555. MetaNetX MNXR3604.
- 2-Oxobutanoate + Coenzyme A -> Formate + Propanoyl-CoA in the cytosol. 2-Oxobutanoate formate lyase (EC 2.3.1.54), encoded by (ECP029894215_RS23275 or ECP029894215_RS19265 or ECP029894215_RS06355) or ECP029894215_RS19265. MetaNetX MNXR3938.
- Water + Oxaloacetate + Propanoyl-CoA -> 2-methylcitrate(3-) + Coenzyme A + proton in the cytosol. 2-Methylcitrate Synthase (EC 2.3.3.5), encoded by ECP029894215_RS03550. Rhea 23783; KEGG R00931; MetaNetX MNXR101417.
- 2-methylcitrate(3-) -> (Z)-but-2-ene-1,2,3-tricarboxylate + Water in the cytosol. 2-methylcitrate dehydratase (EC 4.2.1.79), encoded by ECP029894215_RS03555. MetaNetX MNXR33677.
- (Z)-but-2-ene-1,2,3-tricarboxylate + Water -> (2S,3R)-3-hydroxybutane-1,2,3-tricarboxylate in the cytosol. 2-methylisocitrate dehydratase (EC 4.2.1.99), no gene assigned.
- (2S,3R)-3-hydroxybutane-1,2,3-tricarboxylate <-> Pyruvate + Succinate in the cytosol. methylisocitrate lyase (EC 4.1.3.30), encoded by ECP029894215_RS03545. MetaNetX MNXR3442.
- hydrogenphosphate + Propanoyl-CoA -> Coenzyme A + Propanoyl phosphate in the cytosol. Phosphate acetyltransferase (EC 2.3.1.8), encoded by ECP029894215_RS14515. MetaNetX MNXR4501.
- ADP + Propanoyl phosphate <-> ATP + Propionate in the cytosol. Propionate kinase (EC 2.7.2.1), encoded by (ECP029894215_RS14510 or ECP029894215_RS19270) or ECP029894215_RS19270. MetaNetX MNXR4375.
- ATP + Coenzyme A + Propionate -> ADP + hydrogenphosphate + Propanoyl-CoA in the cytosol. Acetate Coenzyme A Ligase (ADP-Forming) (EC 6.2.1.13), encoded by ECP029894215_RS03560 and ECP029894215_RS24075. MetaNetX MNXR95221.
- ATP + Coenzyme A + Propionate -> AMP + Propanoyl-CoA + Diphosphate in the cytosol. Acetyl Coenzyme A Synthase (Propionate) (EC 6.2.1.17), encoded by ECP029894215_RS03560. MetaNetX MNXR95222.

Genes: ECP029894215_RS11855, ECP029894215_RS03560, ECP029894215_RS24075, ECP029894215_RS03555, ECP029894215_RS03545, ECP029894215_RS03550, ECP029894215_RS17555, ECP029894215_RS23275, ECP029894215_RS19265, ECP029894215_RS06355, ECP029894215_RS14510, ECP029894215_RS19270, ECP029894215_RS14515